Phospholipid Biosynthesis CL(16:1(9Z)/16:0/16:1(9Z)/16:1(9Z)) (SMP0001502, PW001487)

Organism: Escherichia coli
Category: Metabolite Pathway / Metabolic

Summary:
Phospholipids are membrane components in E. coli. The major phospholipids of E. coli are phosphatidylethanolamine, phosphatidylglycerol, and cardiolipin. All phospholipids contain sn-glycerol-3-phosphate esterified with fatty acids at the sn-1 and sn-2 positions. The reaction starts from a glycerone phosphate (dihydroxyacetone phosphate) produced in glycolysis. The glycerone phosphate is transformed into an sn-glycerol 3-phosphate (glycerol 3 phosphate) by NADPH-driven glycerol-3-phosphate dehydrogenase. sn-Glycerol 3-phosphate is transformed to a 1-acyl-sn-glycerol 3-phosphate (lysophosphatidic acid). This can be achieved by an sn-glycerol-3-phosphate acyltransferase that interacts either with a long-chain acyl-CoA or with an acyl-[acp]. The 1-acyl-sn-glycerol 3-phosphate is transformed into a 1,2-diacyl-sn-glycerol 3-phosphate (phosphatidic acid) through a 1-acylglycerol-3-phosphate O-acyltransferase. This compound is then converted into a CPD-diacylglycerol through a CTP phosphatidate cytididyltransferase. CPD-diacylglycerol can be transformed either into an L-1-phosphatidylserine or an L-1-phosphatidylglycerol-phosphate through a phosphatidylserine synthase or a phosphatidylglycerophosphate synthase, respectively. The L-1-phosphatidylserine transforms into L-1-phosphatidylethanolamine through a phosphatidylserine decarboxylase. On the other hand, L-1-phosphatidylglycerol-phosphate gets transformed into an L-1-phosphatidyl-glycerol through a phosphatidylglycerophosphatase. These 2 products combine to produce a cardiolipin and an ethanolamine. The L-1 phosphatidyl-glycerol can also interact with cardiolipin synthase resulting in a glycerol and a cardiolipin.

Proteins:
1-acyl-sn-glycerol-3-phosphate acyltransferase (plsC, P26647); Glycerol-3-phosphate dehydrogenase [NAD(P)+] (gpsA, P0A6S7); Phosphatidylglycerophosphatase A (pgpA, P18200); CDP-diacylglycerol--serine O-phosphatidyltransferase (pssA, P23830); Acyl carrier protein (acpP, P0A6A8); Glycerol-3-phosphate acyltransferase (plsB, P0A7A7); CDP-diacylglycerol--glycerol-3-phosphate 3-phosphatidyltransferase (pgsA, P0ABF8); cardiolipin synthase c (clsC, P75919); Phosphatidate cytidylyltransferase (cdsA, P0ABG1); Phosphatidylserine decarboxylase proenzyme (psd, P0A8K1); Phosphatidylglycerophosphatase B (pgpB, P0A924)

Metabolites:
CDP-DG(19:1(9Z)/18:1(9Z)); CL(16:1(9Z)/16:0/16:1(9Z)/16:1(9Z)); Carbon dioxide; Coenzyme A; Cytidine monophosphate; Cytidine triphosphate; DG(19:1(9Z)/18:1(9Z)/0:0); Dihydroxyacetone phosphate; Ethanolamine; Glycerol 3-phosphate; Hydrogen Ion; Hydrogen ion; L-Serine; LPA(18:1(9Z)/0:0); NADP; NADPH; Octadecenoyl-CoA (N-C18:1CoA); PE(16:1(9Z)/16:0); PG(16:1(9Z)/16:1(9Z)); PGP(16:1(9Z)/16:1(9Z)); PGP(18:1(9Z)/18:1(9Z)); PS(16:1(9Z)/16:0); PS(19:iso/18:1(9Z)); Phosphate; Pyrophosphate; Stearoyl-CoA; Water

Steps:
1. Dihydroxyacetone phosphate + Hydrogen Ion + NADPH => NADP + Glycerol 3-phosphate; enzyme: glycerol-3-phosphate dehydrogenase (aerobic) (gpsA); EC 1.1.1.94
2. Acyl carrier protein (acpP) + Glycerol 3-phosphate => Acyl carrier protein (acpP) + LPA(18:1(9Z)/0:0); enzyme: Glycerol-3-phosphate acyltransferase (plsB)
3. LPA(18:1(9Z)/0:0) + Stearoyl-CoA => Coenzyme A + DG(19:1(9Z)/18:1(9Z)/0:0); enzyme: 1-acyl-sn-glycerol-3-phosphate acyltransferase (plsC)
4. Cytidine triphosphate + Hydrogen Ion + DG(19:1(9Z)/18:1(9Z)/0:0) => CDP-DG(19:1(9Z)/18:1(9Z)) + Pyrophosphate; enzyme: Phosphatidate cytidylyltransferase (cdsA)
5. CDP-DG(19:1(9Z)/18:1(9Z)) + Glycerol 3-phosphate => Cytidine monophosphate + Hydrogen Ion + PGP(18:1(9Z)/18:1(9Z)); enzyme: CDP-diacylglycerol--glycerol-3-phosphate 3-phosphatidyltransferase (pgsA)
6. CDP-DG(19:1(9Z)/18:1(9Z)) + L-Serine => Cytidine monophosphate + Hydrogen Ion + PS(19:iso/18:1(9Z)); enzyme: CDP-diacylglycerol--serine O-phosphatidyltransferase (pssA)
7. Acyl carrier protein (acpP) + LPA(18:1(9Z)/0:0) => Acyl carrier protein (acpP) + DG(19:1(9Z)/18:1(9Z)/0:0); enzyme: 1-acyl-sn-glycerol-3-phosphate acyltransferase (plsC)
8. Octadecenoyl-CoA (N-C18:1CoA) + Glycerol 3-phosphate => Coenzyme A + LPA(18:1(9Z)/0:0); enzyme: Glycerol-3-phosphate acyltransferase (plsB)
9. Hydrogen ion + PS(16:1(9Z)/16:0) => PE(16:1(9Z)/16:0) + Carbon dioxide; enzyme: Phosphatidylserine decarboxylase proenzyme (psd)
10. PGP(16:1(9Z)/16:1(9Z)) + Water => PG(16:1(9Z)/16:1(9Z)) + Phosphate; enzyme: phosphatidylglycerophosphatase (pgpB, pgpA)
11. PE(16:1(9Z)/16:0) + PG(16:1(9Z)/16:1(9Z)) => Ethanolamine + CL(16:1(9Z)/16:0/16:1(9Z)/16:1(9Z)); enzyme: cardiolipin synthase c (clsC)

Linked pathways:
glycolysis and pyruvate dehydrogenase (SMP00807)

References:
PMID 26443744, PMID 8041620, PMID 9278503, PMID 16738553, PMID 10074094, PMID 6251087, PMID 6997313, PMID 1557036, PMID 2995358, PMID 2002065, PMID 9205837, PMID 3042771, PMID 7610040, PMID 3003065, PMID 8195097, PMID 9097040, PMID 2846511, PMID 8940025